Pathway: Benzoate degradation - Escherichia coli O111:H- 11128 (EHEC)
KEGG pathway eoi00362
Organism: Escherichia coli O111:H- 11128 (EHEC) (Prokaryotes > Bacteria > Enterobacteria > Escherichia)
Projected from a reference pathway through KEGG orthologs, so not all of it need apply to this organism.
Class: Metabolism > Xenobiotics biodegradation and metabolism

Reactions:
* Cyclohexane-1-carboxylate => trans-4-Hydroxycyclohexanecarboxylate. Cyclohexane-1-carboxylate + 2 Reduced ferredoxin + Oxygen + 2 H+ <=> trans-4-Hydroxycyclohexanecarboxylate + 2 Oxidized ferredoxin + H2O (R13327, EC 1.14.15.40). Catalysed by 3-phenylpropionate/trans-cinnamate dioxygenase ferredoxin reductase component: hcaD (ECO111_3266); ferredoxin, 2Fe-2S: fdx (ECO111_3249).
* 2-Hydroxy-2,4-pentadienoate => 4-Hydroxy-2-oxopentanoate. 2-Hydroxy-2,4-pentadienoate + H2O <=> 4-Hydroxy-2-oxopentanoate (R02601, EC 4.2.1.80). Catalysed by 2-keto-4-pentenoate hydratase: mhpD (ECO111_0386).
* 4-Hydroxy-2-oxopentanoate => Acetaldehyde + Pyruvate. Acetaldehyde + Pyruvate <=> 4-Hydroxy-2-oxopentanoate (R00750, EC 4.1.3.39). Catalysed by 4-hydroxy 2-oxovalerate aldolase: mhpE (ECO111_0388).
* Acetaldehyde <=> Acetyl-CoA. Acetaldehyde + CoA + NAD+ <=> Acetyl-CoA + NADH + H+ (R00228, EC 1.2.1.10). Catalysed by acetaldehyde dehydrogenase: mhpF (ECO111_0387).
* 2-Hydroxymuconate <=> gamma-Oxalocrotonate (R03966, EC 5.3.2.6). Catalysed by 4-oxalocrotonate tautomerase: pptA (ECO111_1852).
* 3-Oxoadipyl-CoA => Succinyl-CoA + Acetyl-CoA. Succinyl-CoA + Acetyl-CoA <=> CoA + 3-Oxoadipyl-CoA (R00829, EC 2.3.1.16). Catalysed by acetyl-CoA acyltransferase: yfcY (ECO111_3089), fadA (ECO111_4671).
* 3-Hydroxypimeloyl-CoA => 3-Oxopimeloyl-CoA. 3-Hydroxypimeloyl-CoA + NAD+ <=> 3-Oxopimeloyl-CoA + NADH + H+ (R05305, EC 1.1.1.35). Catalysed by 3-hydroxyacyl-CoA dehydrogenase / enoyl-CoA hydratase / 3-hydroxybutyryl-CoA epimerase: yfcX (ECO111_3088); 3-hydroxyacyl-CoA dehydrogenase / enoyl-CoA hydratase / 3-hydroxybutyryl-CoA epimerase / enoyl-CoA isomerase: fadB (ECO111_4672).
* 3-Oxopimeloyl-CoA => Glutaryl-CoA. 3-Oxopimeloyl-CoA + CoA <=> Glutaryl-CoA + Acetyl-CoA (R05586, EC 2.3.1.16). Catalysed by acetyl-CoA acyltransferase: yfcY, fadA.
* Crotonoyl-CoA => (S)-3-Hydroxybutanoyl-CoA. (S)-3-Hydroxybutanoyl-CoA <=> Crotonoyl-CoA + H2O (R03026, EC 4.2.1.17). Catalysed by enoyl-CoA hydratase: paaF (ECO111_1787); 3-hydroxyacyl-CoA dehydrogenase / enoyl-CoA hydratase / 3-hydroxybutyryl-CoA epimerase: yfcX; 3-hydroxyacyl-CoA dehydrogenase / enoyl-CoA hydratase / 3-hydroxybutyryl-CoA epimerase / enoyl-CoA isomerase: fadB.
* (S)-3-Hydroxybutanoyl-CoA => Acetoacetyl-CoA. (S)-3-Hydroxybutanoyl-CoA + NADP+ <=> Acetoacetyl-CoA + NADPH + H+ (R01976, EC 1.1.1.157). Catalysed by 3-hydroxybutyryl-CoA dehydrogenase: paaH (ECO111_1789).
* Acetoacetyl-CoA => Acetyl-CoA. 2 Acetyl-CoA <=> CoA + Acetoacetyl-CoA (R00238, EC 2.3.1.16, 2.3.1.9). Catalysed by acetyl-CoA C-acetyltransferase: yqeF (ECO111_3573); acetyl-CoA acyltransferase: yfcY, fadA.

Compounds on the reference map, across all species:
Pyruvate; Acetyl-CoA; Oxaloacetate; Acetaldehyde; Catechol; Succinyl-CoA; Phenol; 4-Hydroxybenzoate; Benzoate; 2,3-Dihydroxybenzoate; 3,4-Dihydroxybenzoate; Acetoacetyl-CoA; Benzoyl-CoA; Glutaryl-CoA; Hydroquinone; 3-Hydroxybenzoate; 2-Hydroxy-2,4-pentadienoate; 2,5-Dihydroxybenzoate; 2-Hydroxymuconate semialdehyde; 3-Oxoadipate; Crotonoyl-CoA; Pimeloyl-CoA; (S)-3-Hydroxybutanoyl-CoA; 3-Carboxy-cis,cis-muconate; 2-Carboxy-2,5-dihydro-5-oxofuran-2-acetate; Benzene; Resorcinol; 2-Maleylacetate; 3-Oxoadipyl-CoA; Glutaconyl-1-CoA; cis,cis-Muconate; 2-Hydroxymuconate; 4-Methoxybenzoate; Benzene-1,2,4-triol; 4-Hydroxybenzoyl-CoA; gamma-Oxalocrotonate; 2-Oxo-2,3-dihydrofuran-5-acetate; 4-Hydroxy-2-oxopentanoate; 2-Pyrone-4,6-dicarboxylate; 3-Hydroxy-cis,cis-muconate; 4-Oxocyclohexanecarboxylate; cis-1,2-Dihydrobenzene-1,2-diol; 4-Carboxy-4-hydroxy-2-oxoadipate; (1E,3E)-4-Hydroxybuta-1,3-diene-1,2,4-tricarboxylate; trans-4-Hydroxycyclohexanecarboxylate; (1E)-4-Oxobut-1-ene-1,2,4-tricarboxylate; 3-Carboxy-2-hydroxymuconate semialdehyde; 4-Carboxy-2-hydroxymuconate semialdehyde; 3-Carboxy-2,5-dihydro-5-oxofuran-2-acetate; 2-Hydroxy-2-hydropyrone-4,6-dicarboxylate; Parapyruvate; 4-Methylene-2-oxoglutarate; (1R,6S)-1,6-Dihydroxycyclohexa-2,4-diene-1-carboxylate; Cyclohexa-1,5-diene-1-carbonyl-CoA; 2-Aminobenzenesulfonate; 3-Sulfocatechol; 3-Hydroxypimeloyl-CoA; 3-Oxopimeloyl-CoA; 6-Carboxyhex-2-enoyl-CoA; 6-Hydroxycyclohex-1-ene-1-carbonyl-CoA; Cyclohexa-2,5-diene-1-carbonyl-CoA; Cyclohexa-1,4-diene-1-carbonyl-CoA; Cyclohex-1-ene-1-carbonyl-CoA; 2-Hydroxycyclohexane-1-carbonyl-CoA; 2-Oxocyclohexane-1-carbonyl-CoA; 6-Oxocyclohex-1-ene-1-carbonyl-CoA; Cyclohexane-1-carboxylate; Cyclohexane-1-carbonyl-CoA; 5-Carboxy-2-pentenoyl-CoA; (S)-5-Oxo-2,5-dihydrofuran-2-acetate; 3,4-Didehydroadipyl-CoA; 3,4-Didehydroadipyl-CoA semialdehyde; 2,3-Epoxy-2,3-dihydrobenzoyl-CoA; 2,6-Dihydroxybenzoate; cis-4-Hydroxycyclohexane-1-carboxylate; 4-Oxocyclohex-2-ene-1-carboxylate; 4-Oxocyclohex-2,5-dienecarboxylate

Related pathways:
* Glycolysis / Gluconeogenesis; Citrate cycle (TCA cycle); Tyrosine metabolism; Phenylalanine metabolism; Chlorocyclohexane and chlorobenzene degradation; Aminobenzoate degradation; Folate biosynthesis
